1-D-2-2s-3 (bnsb-lab-iith/NAViFluX): Phenylalanine metabolism
Organism: Aspergillus fumigatus Af293
7 reactions and 20 genes.
The model file names no subsystems; reactions are grouped by the subsystem or pathway that their identifiers have in BiGG, VMH, KEGG or MetaCyc, so a group may be only a fragment of its pathway.

1. L-phenylalanine carboxy-lyase (phenylethylamine-forming) (R1841), EC 4.1.1.28, 4.1.1.53
   L-phenylalanine => CO2 + 2-phenylethylamine  (cytosol)
   Genes: AFUA_3G02240
   Rhea 19720; KEGG R00699; MetaNetX MNXR102650

2. Phenethylamine:oxygen oxidoreductase (deaminating) (R1864), EC 1.4.3.4, 1.4.3.21
   H2O + oxygen + 2-phenylethylamine => NH3 + H2O2 + phenylacetaldehyde  (cytosol)
   Genes: AFUA_7G04180 or AFUA_5G07360 or AFUA_3G00680 or AFUA_5G01470 or AFUA_3G14590 or AFUA_1G13440 or AFUA_3G00100
   Rhea 25268; KEGG R02613; MetaNetX MNXR102461

3. Phenylethylalcohol:NAD+ oxidoreductase (R1175), EC 1.1.1.90
   NADH + phenylacetaldehyde => NAD(+) + 2-phenylethanol  (cytosol)
   Genes: AFUA_2G04590 or alcC [AFUA_5G06240] or adh1 [AFUA_7G01010] or alcB [AFUA_7G04380] or AFUA_2G01040
   KEGG R02611

4. Phenylacetaldehyde:NAD+ oxidoreductase (R1962), EC 1.2.1.5, 1.2.1.39
   H2O + NAD(+) + phenylacetaldehyde => NADH + phenylacetate  (cytosol)
   Genes: AFUA_2G00720 or AFUA_4G08600 or aldA [AFUA_6G11430] or AFUA_7G01000 or AFUA_8G02310
   Rhea 21395; KEGG R02536; MetaNetX MNXR95743

5. Aldehyde:NADP+ oxidoreductase (R1861), EC 1.2.1.5
   H2O + NADP(+) + phenylacetaldehyde => NADPH + phenylacetate  (cytosol)
   Genes: AFUA_4G08600 or AFUA_8G02310
   KEGG R02537; MetaNetX MNXR95742

6. L-Phenylalanine:2-oxoglutarate aminotransferase (R1975), EC 2.6.1.1, 2.6.1.5, 2.6.1.9, 2.6.1.57
   2-oxoglutarate + L-phenylalanine <=> L-glutamate + keto-phenylpyruvate  (cytosol)
   Genes: aro8 [AFUA_2G13630]
   Rhea 25155; KEGG R00694; MetaNetX MNXR102631

7. L-Phenylalanine:2-oxoglutarate aminotransferase (R1990), EC 2.6.1.1, 2.6.1.5, 2.6.1.9, 2.6.1.57
   pyruvate + L-phenylalanine <=> L-alanine + keto-phenylpyruvate  (cytosol)
   Genes: aro8 [AFUA_2G13630] or AFUA_5G02990
   Rhea 25155; KEGG R00694; MetaNetX MNXR102631

Genes: AFUA_2G04590, alcC, adh1, alcB, AFUA_2G01040, AFUA_3G02240, AFUA_4G08600, AFUA_8G02310, AFUA_7G04180, AFUA_5G07360, AFUA_3G00680, AFUA_5G01470, AFUA_3G14590, AFUA_1G13440, AFUA_3G00100, AFUA_2G00720, aldA, AFUA_7G01000, aro8, AFUA_5G02990